Pathway: Integrated stress response (ISR) signaling pathway - Acinetobacter sp. A1-4-2
KEGG pathway acaz04156
Organism: Acinetobacter sp. A1-4-2 (Prokaryotes > Bacteria > other Gammaproteobacteria > Acinetobacter)
The steps and any description are KEGG's general ones. This genome's genes are matched to them by orthology.
Only part of this genome's gene assignments is listed here.
Class: Cellular Processes > Cell growth and death

[Genes]
  dnaK (ABJ384_00065): molecular chaperone DnaK [K04043]
  groL (ABJ384_10590): chaperonin GroEL [K04077; EC 5.6.1.7]
